Porphyrin and chlorophyll metabolism in Gardnerella sp. 26-12
Subsystem of 1841133.4 (emmamglass/bacterialvaginosis_interactions), a genome-scale metabolic model of Gardnerella sp. 26-12. It holds 8 reactions and 10 genes.
The model file names no subsystems; reactions are grouped by the subsystem or pathway that their identifiers have in BiGG, VMH, KEGG or MetaCyc, so a group may be only a fragment of its pathway.
Gene identifiers with a prefix, such as ckp:ckrop_1905, appear to be sequence matches in KEGG and can belong to other species.

- L-Glutamate1-semialdehyde <-> 5-Aminolevulinate in the cytosol. (S)-4-Amino-5-oxopentanoate 4,5-aminomutase (EC 5.4.3.8), encoded by ckp:ckrop_1905.
- S-Adenosyl-L-methionine + Cobalt-precorrin 5B <-> S-Adenosyl-homocysteine + Cobalt-precorrin 6 + H+ in the cytosol. S-Adenosyl-L-Methionine:Cobalt-Precorrin-5B (C1)-Methyltransferase (EC 2.1.1.195), encoded by fpra:CG447_11805 or pth:PTH_0951 or fpa:FPR_29210.
- Adenosyl cobyrinate diamide + 4 H2O + 4 ATP + 4 L-Glutamine <-> Adenosylcobyric acid + 4 ADP + 4 Phosphate + 4 L-Glutamate + 4 H+ in the cytosol. adenosylcobyric acid synthase (glutamine-hydrolysing) (EC 6.3.5.10), encoded by dho:Dia5BBH33_09520.
- alpha-Ribazole 5'-phosphate + H2O -> alpha-Ribazole + Phosphate in the cytosol. alpha-ribazole 5-phosphate phosphatase (EC 3.1.3.73), encoded by cjk:jk0669.
- Co2+ + Sirohydrochlorin <-> Cobalt-precorrin 2 + 2 H+ in the cytosol. Anaerobic Cobalt Chelatase (EC 4.99.1.3), encoded by kal:KALB_1452.
- CoproporphyrinogenIII + 2 S-Adenosyl-L-methionine <-> ProtoporphyrinogenIX + 2 5'-Deoxyadenosine + 2 CO2 + 2 L-Methionine in the cytosol. Coproporphyrinogen-Iii:S-Adenosyl-L-Methionine Oxidoreductase(Decarboxylating) (EC 1.3.98.3, 1.3.99.22), encoded by dfo:Dform_00671.
- 3 O2 + ProtoporphyrinogenIX <-> 3 H2O2 + Protoporphyrin in the cytosol. Protoporphyrinogen Oxidase (EC 1.3.3.4), no gene assigned.
- Mg + Protoporphyrin + H2O + ATP <-> Mg-protoporphyrin IX + ADP + Phosphate + 3 H+ in the cytosol. Magnesium-protoporphyrin IX chelatase (EC 6.6.1.1), encoded by ssan:NX02_18490 or mka:MK0192.